One subsystem of S14_minglc_871_04-11-2021 (andreas-wagner-uzh/community-assembly-2022), a genome-scale metabolic model of an organism or community that the file does not name: 4 reactions.
The model file names no subsystems; reactions are grouped by the subsystem or pathway that their identifiers have in BiGG, VMH, KEGG or MetaCyc, so a group may be only a fragment of its pathway.

1. Cellobiose:orthophosphate alpha-D-glucosyltransferase
   Phosphate + CELB <=> D-Glucose + Glucose-1-phosphate  (cytosol)

2. 1,4-beta-D-Glucan glucohydrolase
   H2O + CELB => 2 D-Glucose  (cytosol)

3. beta-D-Glucoside glucohydrolase
   H2O + CELB => 2 beta-D-Glucose  (cytosol)

4. ADPglucose sugarphosphohydrolase
   H2O + ADPglucose => AMP + Glucose-1-phosphate  (cytosol)

Subsystem: Starch and sucrose metabolism